AGORA2 Escherichia coli 96 0932: Transport, periplasmatic (part 2 of 6)
Organism: Escherichia coli 96 0932
1141 reactions.

177. L-alanyl-L-glutamine diffusion extracellular to periplasm (ALAGLNtex)
   L-alanyl-L-glutamine [extracellular space] ⇌ L-alanyl-L-glutamine [periplasm]

178. L-alanyl-L-glutamine transport via ABC system, periplasmatic (ALAGLNabcpp)
   L-alanyl-L-glutamine [periplasm] + ATP [cytosol] + Water [cytosol] → ADP [cytosol] + L-alanyl-L-glutamine [cytosol] + proton [cytosol] + hydrogenphosphate [cytosol]

179. L-alanyl-L-glutamate diffusion extracellular to periplasm (ALAGLUtex)
   L-alanyl-L-glutamate [extracellular space] ⇌ L-alanyl-L-glutamate [periplasm]

180. L-alanyl-L-glutamate transport via ABC system, periplasmatic (ALAGLUabcpp)
   L-alanyl-L-glutamate [periplasm] + ATP [cytosol] + Water [cytosol] → ADP [cytosol] + L-alanyl-L-glutamate [cytosol] + proton [cytosol] + hydrogenphosphate [cytosol]

181. L-alanylglycine diffusion extracellular to periplasm (ALAGLYtex)
   L-alanylglycine [extracellular space] ⇌ L-alanylglycine [periplasm]

182. L-alanylglycine transport via ABC system, periplasmatic (ALAGLYabcpp)
   L-alanylglycine [periplasm] + ATP [cytosol] + Water [cytosol] → ADP [cytosol] + L-alanylglycine [cytosol] + proton [cytosol] + hydrogenphosphate [cytosol]

183. L-alanyl-L-histidine diffusion extracellular to periplasm (ALAHIStex)
   L-alanyl-L-histidine [extracellular space] ⇌ L-alanyl-L-histidine [periplasm]

184. L-alanyl-L-histidine transport via ABC system, periplasmatic (ALAHISabcpp)
   L-alanyl-L-histidine [periplasm] + ATP [cytosol] + Water [cytosol] → ADP [cytosol] + L-alanyl-L-histidine [cytosol] + proton [cytosol] + hydrogenphosphate [cytosol]

185. L-alanyl-L-leucine diffusion extracellular to periplasm (ALALEUtex)
   L-alanyl-L-leucine [extracellular space] ⇌ L-alanyl-L-leucine [periplasm]

186. L-alanyl-L-leucine transport via ABC system, periplasmatic (ALALEUabcpp)
   L-alanyl-L-leucine [periplasm] + ATP [cytosol] + Water [cytosol] → ADP [cytosol] + L-alanyl-L-leucine [cytosol] + proton [cytosol] + hydrogenphosphate [cytosol]

187. L-alanyl-L-threonine diffusion extracellular to periplasm (ALATHRtex)
   L-alanyl-L-threonine [extracellular space] ⇌ L-alanyl-L-threonine [periplasm]

188. L-alanyl-L-threonine transport via ABC system, periplasmatic (ALATHRabcpp)
   L-alanyl-L-threonine [periplasm] + ATP [cytosol] + Water [cytosol] → ADP [cytosol] + L-alanyl-L-threonine [cytosol] + proton [cytosol] + hydrogenphosphate [cytosol]

189. D-alanine diffusion extracellular to periplasm (ALA_Dtex)
   D-alanine [extracellular space] ⇌ D-alanine [periplasm]

190. D-Alanine Transport via Proton Symport, periplasmatic (DALAt2rpp)
   D-alanine [periplasm] + proton [periplasm] ⇌ D-alanine [cytosol] + proton [cytosol]

191. L-alanine diffusion extracellular to periplasm (ALA_Ltex)
   L-alanine [extracellular space] ⇌ L-alanine [periplasm]

192. Transport of Alanine via Pat4, periplasmatic (ALAPAT4tepp)
   L-alanine [periplasm] ⇌ L-alanine [cytosol]

193. L-alanine transport in via proton symport, periplasmatic (ALAt2pp)
   L-alanine [periplasm] + proton [periplasm] → L-alanine [cytosol] + proton [cytosol]

194. Allantoin diffusion extracellular to periplasm (ALLTNtex)
   Allantoin [extracellular space] ⇌ Allantoin [periplasm]

195. Allatoin transport in via proton symport, periplasmatic (ALLTNt2rpp)
   Allantoin [periplasm] + proton [periplasm] ⇌ Allantoin [cytosol] + proton [cytosol]

196. 4-Hydroxyalprazolam Glucuronide diffusion extracellular to periplasm (ALPZ_4OH_GLCtex)
   4-Hydroxyalprazolam Glucuronide [extracellular space] ⇌ 4-Hydroxyalprazolam Glucuronide [periplasm]

197. Glucuronate transport in via proton symport 4-Hydroxyalprazolam Glucuronide, periplasmatic (ALPZ_4OH_GLCt2pp)
   4-Hydroxyalprazolam Glucuronide [periplasm] + proton [periplasm] → 4-Hydroxyalprazolam Glucuronide [cytosol] + proton [cytosol]

198. beta-glucuronidase reaction product export 4-Hydroxyalprazolam, periplasmatic (ALPZ_4OHtepp)
   4-Hydroxyalprazolam [cytosol] → 4-Hydroxyalprazolam [periplasm]

199. 4-Hydroxyalprazolam diffusion extracellular to periplasm (ALPZ_4OHtex)
   4-Hydroxyalprazolam [extracellular space] ⇌ 4-Hydroxyalprazolam [periplasm]

200. Alpha-Hydroxyalprazolam Glucuronide diffusion extracellular to periplasm (ALPZ_AOH_GLCtex)
   Alpha-Hydroxyalprazolam Glucuronide [extracellular space] ⇌ Alpha-Hydroxyalprazolam Glucuronide [periplasm]

201. Glucuronate transport in via proton symport Alpha-Hydroxyalprazolam Glucuronide, periplasmatic (ALPZ_AOH_GLCt2pp)
   Alpha-Hydroxyalprazolam Glucuronide [periplasm] + proton [periplasm] → Alpha-Hydroxyalprazolam Glucuronide [cytosol] + proton [cytosol]

202. beta-glucuronidase reaction product export Alpha-Hydroxyalprazolam, periplasmatic (ALPZ_AOHtepp)
   Alpha-Hydroxyalprazolam [cytosol] → Alpha-Hydroxyalprazolam [periplasm]

203. Alpha-Hydroxyalprazolam diffusion extracellular to periplasm (ALPZ_AOHtex)
   Alpha-Hydroxyalprazolam [extracellular space] ⇌ Alpha-Hydroxyalprazolam [periplasm]

204. Desmethylalfentanil Glucuronide (AM14 Glucuronide) diffusion extracellular to periplasm (AM14_GLCtex)
   Desmethylalfentanil Glucuronide (AM14 Glucuronide) [extracellular space] ⇌ Desmethylalfentanil Glucuronide (AM14 Glucuronide) [periplasm]

205. Glucuronate transport in via proton symport Desmethylalfentanil Glucuronide (AM14 Glucuronide), periplasmatic (AM14_GLCt2pp)
   Desmethylalfentanil Glucuronide (AM14 Glucuronide) [periplasm] + proton [periplasm] → Desmethylalfentanil Glucuronide (AM14 Glucuronide) [cytosol] + proton [cytosol]

206. beta-glucuronidase reaction product export Desmethylalfentanil (AM14), periplasmatic (AM14tepp)
   Desmethylalfentanil (AM14) [cytosol] → Desmethylalfentanil (AM14) [periplasm]

207. Desmethylalfentanil (AM14) diffusion extracellular to periplasm (AM14tex)
   Desmethylalfentanil (AM14) [extracellular space] ⇌ Desmethylalfentanil (AM14) [periplasm]

208. beta-glucuronidase reaction product export AM1c (cyclosporine), periplasmatic (AM1CCStepp)
   AM1c (cyclosporine) [cytosol] → AM1c (cyclosporine) [periplasm]

209. AM1c (cyclosporine) diffusion extracellular to periplasm (AM1CCStex)
   AM1c (cyclosporine) [extracellular space] ⇌ AM1c (cyclosporine) [periplasm]

210. AM1c-glucuronide (cyclosporine) diffusion extracellular to periplasm (AM1CGLCtex)
   AM1c-glucuronide (cyclosporine) [extracellular space] ⇌ AM1c-glucuronide (cyclosporine) [periplasm]

211. Glucuronate transport in via proton symport AM1c-glucuronide (cyclosporine), periplasmatic (AM1CGLCt2pp)
   AM1c-glucuronide (cyclosporine) [periplasm] + proton [periplasm] → AM1c-glucuronide (cyclosporine) [cytosol] + proton [cytosol]

212. N-(4-Hydroxyphenyl)Propanamide Glucuronide (AM5 Glucuronide) diffusion extracellular to periplasm (AM5_GLCtex)
   N-(4-Hydroxyphenyl)Propanamide Glucuronide (AM5 Glucuronide) [extracellular space] ⇌ N-(4-Hydroxyphenyl)Propanamide Glucuronide (AM5 Glucuronide) [periplasm]

213. Glucuronate transport in via proton symport N-(4-Hydroxyphenyl)Propanamide Glucuronide (AM5 Glucuronide), periplasmatic (AM5_GLCt2pp)
   N-(4-Hydroxyphenyl)Propanamide Glucuronide (AM5 Glucuronide) [periplasm] + proton [periplasm] → N-(4-Hydroxyphenyl)Propanamide Glucuronide (AM5 Glucuronide) [cytosol] + proton [cytosol]

214. beta-glucuronidase reaction product export N-(4-Hydroxyphenyl)Propanamide (AM5), periplasmatic (AM5tepp)
   N-(4-Hydroxyphenyl)Propanamide (AM5) [cytosol] → N-(4-Hydroxyphenyl)Propanamide (AM5) [periplasm]

215. N-(4-Hydroxyphenyl)Propanamide (AM5) diffusion extracellular to periplasm (AM5tex)
   N-(4-Hydroxyphenyl)Propanamide (AM5) [extracellular space] ⇌ N-(4-Hydroxyphenyl)Propanamide (AM5) [periplasm]

216. Desmethylnoralfentanil Glucuronide (AM6 Glucuronide) diffusion extracellular to periplasm (AM6_GLCtex)
   Desmethylnoralfentanil Glucuronide (AM6 Glucuronide) [extracellular space] ⇌ Desmethylnoralfentanil Glucuronide (AM6 Glucuronide) [periplasm]

217. Glucuronate transport in via proton symport Desmethylnoralfentanil Glucuronide (AM6 Glucuronide), periplasmatic (AM6_GLCt2pp)
   Desmethylnoralfentanil Glucuronide (AM6 Glucuronide) [periplasm] + proton [periplasm] → Desmethylnoralfentanil Glucuronide (AM6 Glucuronide) [cytosol] + proton [cytosol]

218. beta-glucuronidase reaction product export Desmethylnoralfentanil (AM6), periplasmatic (AM6tepp)
   Desmethylnoralfentanil (AM6) [cytosol] → Desmethylnoralfentanil (AM6) [periplasm]

219. Desmethylnoralfentanil (AM6) diffusion extracellular to periplasm (AM6tex)
   Desmethylnoralfentanil (AM6) [extracellular space] ⇌ Desmethylnoralfentanil (AM6) [periplasm]

220. Carboxylamiodarone Glucuronide (M19) diffusion extracellular to periplasm (AMIO_C_GLCtex)
   Carboxylamiodarone Glucuronide (M19) [extracellular space] ⇌ Carboxylamiodarone Glucuronide (M19) [periplasm]

221. Glucuronate transport in via proton symport Carboxylamiodarone Glucuronide (M19), periplasmatic (AMIO_C_GLCt2pp)
   Carboxylamiodarone Glucuronide (M19) [periplasm] + proton [periplasm] → Carboxylamiodarone Glucuronide (M19) [cytosol] + proton [cytosol]

222. beta-glucuronidase reaction product export Carboxylamiodarone (M12), periplasmatic (AMIO_Ctepp)
   Carboxylamiodarone (M12) [cytosol] → Carboxylamiodarone (M12) [periplasm]

223. Carboxylamiodarone (M12) diffusion extracellular to periplasm (AMIO_Ctex)
   Carboxylamiodarone (M12) [extracellular space] ⇌ Carboxylamiodarone (M12) [periplasm]

224. Amiodarone Glucuronide (M16) diffusion extracellular to periplasm (AMIO_GLCtex)
   Amiodarone Glucuronide (M16) [extracellular space] ⇌ Amiodarone Glucuronide (M16) [periplasm]

225. Glucuronate transport in via proton symport Amiodarone Glucuronide (M16), periplasmatic (AMIO_GLCt2pp)
   Amiodarone Glucuronide (M16) [periplasm] + proton [periplasm] → Amiodarone Glucuronide (M16) [cytosol] + proton [cytosol]

226. beta-glucuronidase reaction product export Amiodarone, periplasmatic (AMIOtepp)
   Amiodarone [cytosol] → Amiodarone [periplasm]

227. Amiodarone diffusion extracellular to periplasm (AMIOtex)
   Amiodarone [extracellular space] ⇌ Amiodarone [periplasm]

228. Amantadine M6 Glucuronide diffusion extracellular to periplasm (AMNTD_M6_GLCtex)
   Amantadine M6 Glucuronide [extracellular space] ⇌ Amantadine M6 Glucuronide [periplasm]

229. Glucuronate transport in via proton symport Amantadine M6 Glucuronide, periplasmatic (AMNTD_M6_GLCt2pp)
   Amantadine M6 Glucuronide [periplasm] + proton [periplasm] → Amantadine M6 Glucuronide [cytosol] + proton [cytosol]

230. beta-glucuronidase reaction product export Oxidation Product Of M3 M6, periplasmatic (AMNTD_M6tepp)
   Oxidation Product Of M3 M6 [cytosol] → Oxidation Product Of M3 M6 [periplasm]

231. Oxidation Product Of M3 M6 diffusion extracellular to periplasm (AMNTD_M6tex)
   Oxidation Product Of M3 M6 [extracellular space] ⇌ Oxidation Product Of M3 M6 [periplasm]

232. 4-Aminobenzoylglycine Glucuronide diffusion extracellular to periplasm (AMN_B_GLY_GLCtex)
   4-Aminobenzoylglycine Glucuronide [extracellular space] ⇌ 4-Aminobenzoylglycine Glucuronide [periplasm]

233. Glucuronate transport in via proton symport 4-Aminobenzoylglycine Glucuronide, periplasmatic (AMN_B_GLY_GLCt2pp)
   4-Aminobenzoylglycine Glucuronide [periplasm] + proton [periplasm] → 4-Aminobenzoylglycine Glucuronide [cytosol] + proton [cytosol]

234. beta-glucuronidase reaction product export 4-Aminobenzoylglycine, periplasmatic (AMN_B_GLYtepp)
   4-Aminobenzoylglycine [cytosol] → 4-Aminobenzoylglycine [periplasm]

235. 4-Aminobenzoylglycine diffusion extracellular to periplasm (AMN_B_GLYtex)
   4-Aminobenzoylglycine [extracellular space] ⇌ 4-Aminobenzoylglycine [periplasm]

236. 7-Amino Nitrozepam diffusion extracellular to periplasm (ANZPtex)
   7-Amino Nitrozepam [extracellular space] ⇌ 7-Amino Nitrozepam [periplasm]

237. L-arabinose diffusion extracellular to periplasm (ARAB_Ltex)
   L-arabinose [extracellular space] ⇌ L-arabinose [periplasm]

238. L-arabinose transport via ABC system, periplasmatic (ARBabcpp), EC 3.6.3.17
   L-arabinose [periplasm] + ATP [cytosol] + Water [cytosol] → ADP [cytosol] + L-arabinose [cytosol] + proton [cytosol] + hydrogenphosphate [cytosol]

239. L-arabinose transport via proton symport, periplasmatic (ARBt2rpp)
   L-arabinose [periplasm] + proton [periplasm] ⇌ L-arabinose [cytosol] + proton [cytosol]

240. Arbutin diffusion extracellular to periplasm (ARBTtex)
   Arbutin [extracellular space] ⇌ Arbutin [periplasm]

241. arbutin transport via PEP:Pyr PTS, periplasmatic (ARBTptspp)
   Arbutin [periplasm] + Phosphoenolpyruvate [cytosol] → Arbutin 6-phosphate [cytosol] + Pyruvate [cytosol]

242. L-arginine diffusion extracellular to periplasm (ARG_Ltex)
   L-arginine [extracellular space] ⇌ L-arginine [periplasm]

243. Y+Lat2 Utilized Transport, periplasmatic (r1667pp)
   L-arginine [periplasm] + Ornithine [cytosol] ⇌ L-arginine [cytosol] + Ornithine [periplasm]

244. ornithine transport via ABC system, periplasmatic (ORNabcpp), EC 3.6.3.21
   ATP [cytosol] + Water [cytosol] + Ornithine [periplasm] → ADP [cytosol] + proton [cytosol] + Ornithine [cytosol] + hydrogenphosphate [cytosol]

245. putrescine/ornithine antiporter, periplasmatic (PTRCORNt7pp)
   Ornithine [cytosol] + Putrescine [periplasm] ⇌ Ornithine [periplasm] + Putrescine [cytosol]

246. Ornithine diffusion extracellular to periplasm (ORNtex)
   Ornithine [extracellular space] ⇌ Ornithine [periplasm]

247. putrescine excretion (cytosol to extracellular), periplasmatic (PTRCtex2pp)
   Putrescine [cytosol] → Putrescine [periplasm]

248. Putrescine-ABC transport, periplasmatic (PTRCabcpp), EC 3.6.3.31
   ATP [cytosol] + Water [cytosol] + Putrescine [periplasm] → ADP [cytosol] + proton [cytosol] + hydrogenphosphate [cytosol] + Putrescine [cytosol]

249. putrescine transport in via proton symport, periplasmatic (PTRCt2pp)
   proton [periplasm] + Putrescine [periplasm] → proton [cytosol] + Putrescine [cytosol]

250. Putrescine diffusion extracellular to periplasm (PTRCtex)
   Putrescine [extracellular space] ⇌ Putrescine [periplasm]

251. L-asparagine diffusion extracellular to periplasm (ASN_Ltex)
   L-asparagine [extracellular space] ⇌ L-asparagine [periplasm]

252. L-asparagine reversible transport via proton symport, periplasmatic (ASNt2rpp)
   L-asparagine [periplasm] + proton [periplasm] ⇌ L-asparagine [cytosol] + proton [cytosol]

253. arsenite diffusion extracellular to periplasm (ASO3tex)
   arsenite [extracellular space] ⇌ arsenite [periplasm]

254. arsenite transport via diffusion, periplasmatic (ASO3tpp)
   arsenite [periplasm] ⇌ arsenite [cytosol]

255. arsenate diffusion extracellular to periplasm (ASO4tex)
   arsenate [extracellular space] ⇌ arsenate [periplasm]

256. Arsenate transport via permease, periplasmatic (ASO4tpp)
   arsenate [periplasm] ⇌ arsenate [cytosol]

257. L-aspartate diffusion extracellular to periplasm (ASP_Ltex)
   L-aspartate [extracellular space] ⇌ L-aspartate [periplasm]

258. L-aspartate transport via ABC system, periplasmatic (ASPabcpp), EC 3.6.3.21
   L-aspartate [periplasm] + ATP [cytosol] + Water [cytosol] → ADP [cytosol] + L-aspartate [cytosol] + proton [cytosol] + hydrogenphosphate [cytosol]

259. Aspartate transport via proton symport (2 H) irreversible, periplasmatic (ASPt2_2ipp)
   L-aspartate [periplasm] + 2 proton [periplasm] → L-aspartate [cytosol] + 2 proton [cytosol]

260. L-asparate transport via proton symport (3 H), periplasmatic (ASPt2_3pp)
   L-aspartate [periplasm] + 3 proton [periplasm] → L-aspartate [cytosol] + 3 proton [cytosol]

261. beta-glucuronidase reaction product export atorvastatin-acid, periplasmatic (ATVACIDtepp)
   atorvastatin-acid [cytosol] → atorvastatin-acid [periplasm]

262. atorvastatin-acid diffusion extracellular to periplasm (ATVACIDtex)
   atorvastatin-acid [extracellular space] ⇌ atorvastatin-acid [periplasm]

263. atorvastatin-acyl-glucuronide / G2 diffusion extracellular to periplasm (ATVACYLGLUCtex)
   atorvastatin-acyl-glucuronide / G2 [extracellular space] ⇌ atorvastatin-acyl-glucuronide / G2 [periplasm]

264. Glucuronate transport in via proton symport atorvastatin-acyl-glucuronide / G2, periplasmatic (ATVACYLGLUCt2pp)
   atorvastatin-acyl-glucuronide / G2 [periplasm] + proton [periplasm] → atorvastatin-acyl-glucuronide / G2 [cytosol] + proton [cytosol]

265. atorvastatin-ether-glucuronide -G1 diffusion extracellular to periplasm (ATVETHGLUCtex)
   atorvastatin-ether-glucuronide -G1 [extracellular space] ⇌ atorvastatin-ether-glucuronide -G1 [periplasm]

266. Glucuronate transport in via proton symport atorvastatin-ether-glucuronide -G1, periplasmatic (ATVETHGLUCt2pp)
   atorvastatin-ether-glucuronide -G1 [periplasm] + proton [periplasm] → atorvastatin-ether-glucuronide -G1 [cytosol] + proton [cytosol]

267. atorvastatin-lactone-ether-glucuronide / G3 diffusion extracellular to periplasm (ATVLACGLUCtex)
   atorvastatin-lactone-ether-glucuronide / G3 [extracellular space] ⇌ atorvastatin-lactone-ether-glucuronide / G3 [periplasm]

268. Glucuronate transport in via proton symport atorvastatin-lactone-ether-glucuronide / G3, periplasmatic (ATVLACGLUCt2pp)
   atorvastatin-lactone-ether-glucuronide / G3 [periplasm] + proton [periplasm] → atorvastatin-lactone-ether-glucuronide / G3 [cytosol] + proton [cytosol]

269. beta-glucuronidase reaction product export atorvastatin-lactone, periplasmatic (ATVLACtepp)
   atorvastatin-lactone [cytosol] → atorvastatin-lactone [periplasm]

270. atorvastatin-lactone diffusion extracellular to periplasm (ATVLACtex)
   atorvastatin-lactone [extracellular space] ⇌ atorvastatin-lactone [periplasm]

271. Bis-(P-Hydroxy-Phenyl)-Pyridyl-2-Methane Glucuronide diffusion extracellular to periplasm (BHPM_GLCtex)
   Bis-(P-Hydroxy-Phenyl)-Pyridyl-2-Methane Glucuronide [extracellular space] ⇌ Bis-(P-Hydroxy-Phenyl)-Pyridyl-2-Methane Glucuronide [periplasm]

272. Glucuronate transport in via proton symport Bis-(P-Hydroxy-Phenyl)-Pyridyl-2-Methane Glucuronide, periplasmatic (BHPM_GLCt2pp)
   Bis-(P-Hydroxy-Phenyl)-Pyridyl-2-Methane Glucuronide [periplasm] + proton [periplasm] → Bis-(P-Hydroxy-Phenyl)-Pyridyl-2-Methane Glucuronide [cytosol] + proton [cytosol]

273. beta-glucuronidase reaction product export (Bis-(P-Hydroxyphenyl)-Pyridyl-2-Methane, periplasmatic (BHPMtepp)
   (Bis-(P-Hydroxyphenyl)-Pyridyl-2-Methane [cytosol] → (Bis-(P-Hydroxyphenyl)-Pyridyl-2-Methane [periplasm]

274. (Bis-(P-Hydroxyphenyl)-Pyridyl-2-Methane diffusion extracellular to periplasm (BHPMtex)
   (Bis-(P-Hydroxyphenyl)-Pyridyl-2-Methane [extracellular space] ⇌ (Bis-(P-Hydroxyphenyl)-Pyridyl-2-Methane [periplasm]

275. beta-glucuronidase reaction product export BILR 355, periplasmatic (BILR_355tepp)
   BILR 355 [cytosol] → BILR 355 [periplasm]

276. BILR 355 diffusion extracellular to periplasm (BILR_355tex)
   BILR 355 [extracellular space] ⇌ BILR 355 [periplasm]

277. BILR M10 diffusion extracellular to periplasm (BILR_M10tex)
   BILR M10 [extracellular space] ⇌ BILR M10 [periplasm]

278. Glucuronate transport in via proton symport BILR M10, periplasmatic (BILR_M10t2pp)
   BILR M10 [periplasm] + proton [periplasm] → BILR M10 [cytosol] + proton [cytosol]

279. BILR M12 diffusion extracellular to periplasm (BILR_M12tex)
   BILR M12 [extracellular space] ⇌ BILR M12 [periplasm]

280. Glucuronate transport in via proton symport BILR M12, periplasmatic (BILR_M12t2pp)
   BILR M12 [periplasm] + proton [periplasm] → BILR M12 [cytosol] + proton [cytosol]

281. beta-glucuronidase reaction product export BILR M14, periplasmatic (BILR_M14tepp)
   BILR M14 [cytosol] → BILR M14 [periplasm]

282. BILR M14 diffusion extracellular to periplasm (BILR_M14tex)
   BILR M14 [extracellular space] ⇌ BILR M14 [periplasm]

283. BILR M15 diffusion extracellular to periplasm (BILR_M15tex)
   BILR M15 [extracellular space] ⇌ BILR M15 [periplasm]

284. Glucuronate transport in via proton symport BILR M15, periplasmatic (BILR_M15t2pp)
   BILR M15 [periplasm] + proton [periplasm] → BILR M15 [cytosol] + proton [cytosol]

285. BILR M16 diffusion extracellular to periplasm (BILR_M16tex)
   BILR M16 [extracellular space] ⇌ BILR M16 [periplasm]

286. Glucuronate transport in via proton symport BILR M16, periplasmatic (BILR_M16t2pp)
   BILR M16 [periplasm] + proton [periplasm] → BILR M16 [cytosol] + proton [cytosol]

287. beta-glucuronidase reaction product export BILR M7, periplasmatic (BILR_M7tepp)
   BILR M7 [cytosol] → BILR M7 [periplasm]

288. BILR M7 diffusion extracellular to periplasm (BILR_M7tex)
   BILR M7 [extracellular space] ⇌ BILR M7 [periplasm]

289. Bosentan Glucuronide diffusion extracellular to periplasm (BSN_GLCtex)
   Bosentan Glucuronide [extracellular space] ⇌ Bosentan Glucuronide [periplasm]

290. Glucuronate transport in via proton symport Bosentan Glucuronide, periplasmatic (BSN_GLCt2pp)
   Bosentan Glucuronide [periplasm] + proton [periplasm] → Bosentan Glucuronide [cytosol] + proton [cytosol]

291. beta-glucuronidase reaction product export Bosentan, periplasmatic (BSNtepp)
   Bosentan [cytosol] → Bosentan [periplasm]

292. Bosentan diffusion extracellular to periplasm (BSNtex)
   Bosentan [extracellular space] ⇌ Bosentan [periplasm]

293. Biotin diffusion extracellular to periplasm (BTNtex)
   Biotin [extracellular space] ⇌ Biotin [periplasm]

294. Biotin uptake via permease (reversible), periplasmatic (BTNT5rpp)
   Biotin [periplasm] ⇌ Biotin [cytosol]

295. butanesulfonate diffusion extracellular to periplasm (BUTSO3tex)
   butanesulfonate [extracellular space] ⇌ butanesulfonate [periplasm]

296. butanesulfonate transport via ABC system, periplasmatic (BUTSO3abcpp)
   ATP [cytosol] + butanesulfonate [periplasm] + Water [cytosol] → ADP [cytosol] + butanesulfonate [cytosol] + proton [cytosol] + hydrogenphosphate [cytosol]

297. Benzamide transport via proton symport, periplasm (BZAMt2rpp)
   Benzamide [periplasm] + proton [periplasm] ⇌ Benzamide [cytosol] + proton [cytosol]

298. Benzoic Acid Glucuronide diffusion extracellular to periplasm (BZ_GLCtex)
   Benzoic Acid Glucuronide [extracellular space] ⇌ Benzoic Acid Glucuronide [periplasm]

299. Glucuronate transport in via proton symport Benzoic Acid Glucuronide, periplasmatic (BZ_GLCt2pp)
   Benzoic Acid Glucuronide [periplasm] + proton [periplasm] → Benzoic Acid Glucuronide [cytosol] + proton [cytosol]

300. beta-glucuronidase reaction product export Benzoate, periplasmatic (BZtepp)
   benzoate [cytosol] → benzoate [periplasm]

301. benzoate diffusion extracellular to periplasm (BZtex)
   benzoate [extracellular space] ⇌ benzoate [periplasm]

302. chenodeoxycholate diffusion extracellular to periplasm (C02528tex)
   chenodeoxycholate [extracellular space] ⇌ chenodeoxycholate [periplasm]

303. Bile acid transport, chenodeoxycholate, periplasmatic (BIACt2pp)
   chenodeoxycholate [periplasm] + proton [periplasm] ⇌ chenodeoxycholate [cytosol] + proton [cytosol]

304. calcium(2+) diffusion extracellular to periplasm (CA2tex), EC 3.6.3.8
   calcium(2+) [extracellular space] ⇌ calcium(2+) [periplasm]

305. Calcium transport via proton antiport, irreversible, periplasmatic (CAt4ipp)
   calcium(2+) [periplasm] + proton [cytosol] → calcium(2+) [cytosol] + proton [periplasm]

306. S-carboxy ibuprofen glucuronide diffusion extracellular to periplasm (CARIBUPGLU_Stex)
   S-carboxy ibuprofen glucuronide [extracellular space] ⇌ S-carboxy ibuprofen glucuronide [periplasm]

307. Glucuronate transport in via proton symport (in),S-carboxy ibuprofen glucuronide, periplasmatic (CARIBUPGLU_St2pp)
   S-carboxy ibuprofen glucuronide [periplasm] + proton [periplasm] → S-carboxy ibuprofen glucuronide [cytosol] + proton [cytosol]

308. beta-glucuronidase reaction product export,S-carboxy ibuprofen, periplasmatic (CARIBUP_Stepp)
   S-carboxy ibuprofen [cytosol] → S-carboxy ibuprofen [periplasm]

309. S-carboxy ibuprofen diffusion extracellular to periplasm (CARIBUP_Stex)
   S-carboxy ibuprofen [extracellular space] ⇌ S-carboxy ibuprofen [periplasm]

310. Cob(I)alamin diffusion extracellular to periplasm (CBL1tex)
   Cob(I)alamin [extracellular space] ⇌ Cob(I)alamin [periplasm]

311. Cob(1)alamin transport via ABC system, periplasmatic (CBL1abcpp), EC 3.6.3.33
   ATP [cytosol] + Cob(I)alamin [periplasm] + Water [cytosol] → ADP [cytosol] + Cob(I)alamin [cytosol] + proton [cytosol] + hydrogenphosphate [cytosol]

312. Cobalamin secretion, periplasmatic (CBl1tepp)
   Cob(I)alamin [cytosol] → Cob(I)alamin [periplasm]

313. Cob(II)alamin diffusion extracellular to periplasm (CBL2tex)
   Cob(II)alamin [extracellular space] ⇌ Cob(II)alamin [periplasm]

314. Cob(II)alamin transport via ABC system, periplasmatic (CBL2abcpp)
   ATP [cytosol] + Cob(II)alamin [periplasm] + Water [cytosol] → ADP [cytosol] + Cob(II)alamin [cytosol] + proton [cytosol] + hydrogenphosphate [cytosol]

315. Carbamazepine Glucuronide diffusion extracellular to periplasm (CBZ_GLCtex)
   Carbamazepine Glucuronide [extracellular space] ⇌ Carbamazepine Glucuronide [periplasm]

316. Glucuronate transport in via proton symport Carbamazepine Glucuronide, periplasmatic (CBZ_GLCt2pp)
   Carbamazepine Glucuronide [periplasm] + proton [periplasm] → Carbamazepine Glucuronide [cytosol] + proton [cytosol]

317. beta-glucuronidase reaction product export Carbamazepine, periplasmatic (CBZtepp)
   Carbamazepine [cytosol] → Carbamazepine [periplasm]

318. Carbamazepine diffusion extracellular to periplasm (CBZtex)
   Carbamazepine [extracellular space] ⇌ Carbamazepine [periplasm]

319. cadmium transport out via ABC system, periplasmatic (CD2abc1pp)
   ATP [cytosol] + Cadmium [cytosol] + Water [cytosol] → ADP [cytosol] + Cadmium [periplasm] + proton [cytosol] + hydrogenphosphate [cytosol]

320. Cadmium diffusion extracellular to periplasm (CD2tex)
   Cadmium [extracellular space] ⇌ Cadmium [periplasm]

321. CD6168 Glucuronide diffusion extracellular to periplasm (CD6168_GLCtex)
   CD6168 Glucuronide [extracellular space] ⇌ CD6168 Glucuronide [periplasm]

322. Glucuronate transport in via proton symport CD6168 Glucuronide, periplasmatic (CD6168_GLCt2pp)
   CD6168 Glucuronide [periplasm] + proton [periplasm] → CD6168 Glucuronide [cytosol] + proton [cytosol]

323. beta-glucuronidase reaction product export CD6168, periplasmatic (CD6168tepp)
   CD6168 [cytosol] → CD6168 [periplasm]

324. CD6168 diffusion extracellular to periplasm (CD6168tex)
   CD6168 [extracellular space] ⇌ CD6168 [periplasm]

325. L-cysteinylglycine diffusion extracellular to periplasm (CGLYtex)
   L-cysteinylglycine [extracellular space] ⇌ L-cysteinylglycine [periplasm]

326. L-cysteinylglycine transport via ABC system, periplasmatic (CGLYabcpp)
   ATP [cytosol] + L-cysteinylglycine [periplasm] + Water [cytosol] → ADP [cytosol] + L-cysteinylglycine [cytosol] + proton [cytosol] + hydrogenphosphate [cytosol]

327. Chloramphenicol 3-Glucuronide diffusion extracellular to periplasm (CHLPHNCL_GLCtex)
   Chloramphenicol 3-Glucuronide [extracellular space] ⇌ Chloramphenicol 3-Glucuronide [periplasm]

328. Glucuronate transport in via proton symport Chloramphenicol 3-Glucuronide, periplasmatic (CHLPHNCL_GLCt2pp)
   Chloramphenicol 3-Glucuronide [periplasm] + proton [periplasm] → Chloramphenicol 3-Glucuronide [cytosol] + proton [cytosol]

329. beta-glucuronidase reaction product export Chloramphenicol, periplasmatic (CHLPHNCLtepp)
   Chloramphenicol [cytosol] → Chloramphenicol [periplasm]

330. Chloramphenicol diffusion extracellular to periplasm (CHLPHNCLtex)
   Chloramphenicol [extracellular space] ⇌ Chloramphenicol [periplasm]

331. Cholate diffusion extracellular to periplasm (CHOLATEtex)
   Cholate [extracellular space] ⇌ Cholate [periplasm]

332. Bile acid transport, cholate, periplasmatic (BIACt1pp)
   Cholate [periplasm] + proton [periplasm] ⇌ Cholate [cytosol] + proton [cytosol]

333. Choline diffusion extracellular to periplasm (CHOLtex)
   Choline [extracellular space] ⇌ Choline [periplasm]

334. choline transport via proton symport, reversible, periplasmatic (CHLt2rpp)
   Choline [periplasm] + proton [periplasm] ⇌ Choline [cytosol] + proton [cytosol]

335. Citrate diffusion extracellular to periplasm (CITtex)
   Citrate [extracellular space] ⇌ Citrate [periplasm]

336. Citrate transport via succinate antiport, periplasmatic (CITt7pp)
   Citrate [periplasm] + Succinate [cytosol] ⇌ Citrate [cytosol] + Succinate [periplasm]

337. succinate transport via proton symport (2 H), periplasmatic (SUCCt2_2pp)
   2 proton [periplasm] + Succinate [periplasm] → 2 proton [cytosol] + Succinate [cytosol]

338. Succinate transport via diffusion, periplasmatic (SUCCtpp)
   Succinate [cytosol] ⇌ Succinate [periplasm]

339. Succintate transport via proton symport (3 H), periplasmatic (SUCCt2_3pp)
   3 proton [periplasm] + Succinate [periplasm] → 3 proton [cytosol] + Succinate [cytosol]

340. Succinate diffusion extracellular to periplasm (SUCCtex)
   Succinate [extracellular space] ⇌ Succinate [periplasm]

341. Carboxycelecoxib Glucuronide diffusion extracellular to periplasm (CLCXB_C_GLCtex)
   Carboxycelecoxib Glucuronide [extracellular space] ⇌ Carboxycelecoxib Glucuronide [periplasm]

342. Glucuronate transport in via proton symport Carboxycelecoxib Glucuronide, periplasmatic (CLCXB_C_GLCt2pp)
   Carboxycelecoxib Glucuronide [periplasm] + proton [periplasm] → Carboxycelecoxib Glucuronide [cytosol] + proton [cytosol]

343. beta-glucuronidase reaction product export Carboxycelecoxib, periplasmatic (CLCXB_Ctepp)
   Carboxycelecoxib [cytosol] → Carboxycelecoxib [periplasm]

344. Carboxycelecoxib diffusion extracellular to periplasm (CLCXB_Ctex)
   Carboxycelecoxib [extracellular space] ⇌ Carboxycelecoxib [periplasm]

345. Celecoxib Glucuronide diffusion extracellular to periplasm (CLCXB_GLCtex)
   Celecoxib Glucuronide [extracellular space] ⇌ Celecoxib Glucuronide [periplasm]

346. Glucuronate transport in via proton symport Celecoxib Glucuronide, periplasmatic (CLCXB_GLCt2pp)
   Celecoxib Glucuronide [periplasm] + proton [periplasm] → Celecoxib Glucuronide [cytosol] + proton [cytosol]

347. beta-glucuronidase reaction product export Celecoxib, periplasmatic (CLCXBtepp)
   Celecoxib [cytosol] → Celecoxib [periplasm]

348. Celecoxib diffusion extracellular to periplasm (CLCXBtex)
   Celecoxib [extracellular space] ⇌ Celecoxib [periplasm]

349. beta-glucuronidase reaction product export Clopidogrel Carboxylic Acid, periplasmatic (CLOBI_Ctepp)
   Clopidogrel Carboxylic Acid [cytosol] → Clopidogrel Carboxylic Acid [periplasm]

350. Clopidogrel Carboxylic Acid diffusion extracellular to periplasm (CLOBI_Ctex)
   Clopidogrel Carboxylic Acid [extracellular space] ⇌ Clopidogrel Carboxylic Acid [periplasm]

351. Clopidogrel Acyl-Beta-D-Glucuronide diffusion extracellular to periplasm (CLOBI_GLCtex)
   Clopidogrel Acyl-Beta-D-Glucuronide [extracellular space] ⇌ Clopidogrel Acyl-Beta-D-Glucuronide [periplasm]

352. Glucuronate transport in via proton symport Clopidogrel Acyl-Beta-D-Glucuronide, periplasmatic (CLOBI_GLCt2pp)
   Clopidogrel Acyl-Beta-D-Glucuronide [periplasm] + proton [periplasm] → Clopidogrel Acyl-Beta-D-Glucuronide [cytosol] + proton [cytosol]

353. Chloride diffusion extracellular to periplasm (CLtex)
   Chloride [extracellular space] ⇌ Chloride [periplasm]

354. Major Facilitator(MFS) TCDB:2.A.1.14.6, periplasmatic (r2137pp)
   Chloride [periplasm] ⇌ Chloride [cytosol]

355. carbon dioxide diffusion extracellular to periplasm (CO2tex)
   Carbon dioxide [extracellular space] ⇌ Carbon dioxide [periplasm]

356. CO2 Transporter via Diffusion, periplasmatic (CO2tpp)
   Carbon dioxide [periplasm] ⇌ Carbon dioxide [cytosol]

357. Co2+ diffusion extracellular to periplasm (COBALT2tex)
   Co2+ [extracellular space] ⇌ Co2+ [periplasm]

358. cobalt transport in/out via permease (no H+), periplasmatic (COBALTt5pp)
   Co2+ [cytosol] ⇌ Co2+ [periplasm]

359. L-Carnitine diffusion extracellular to periplasm (CRNtex)
   L-Carnitine [extracellular space] ⇌ L-Carnitine [periplasm]

360. Carnitine/butyrobetaine antiporter, periplasmatic (CRNt7pp)
   L-Carnitine [periplasm] + gamma-butyrobetaine [cytosol] ⇌ L-Carnitine [cytosol] + gamma-butyrobetaine [periplasm]

361. gamma-butyrobetaine diffusion extracellular to periplasm (GBBTNtex)
   gamma-butyrobetaine [extracellular space] ⇌ gamma-butyrobetaine [periplasm]

362. beta-glucuronidase reaction product export cerivastatin-M1, periplasmatic (CRVSM1tepp)
   cerivastatin-M1 [cytosol] → cerivastatin-M1 [periplasm]

363. cerivastatin-M1 diffusion extracellular to periplasm (CRVSM1tex)
   cerivastatin-M1 [extracellular space] ⇌ cerivastatin-M1 [periplasm]

364. beta-glucuronidase reaction product export cerivastatin-M23, periplasmatic (CRVSM23tepp)
   cerivastatin-M23 [cytosol] → cerivastatin-M23 [periplasm]

365. cerivastatin-M23 diffusion extracellular to periplasm (CRVSM23tex)
   cerivastatin-M23 [extracellular space] ⇌ cerivastatin-M23 [periplasm]

366. cytosine diffusion extracellular to periplasm (CSNtex)
   cytosine [extracellular space] ⇌ cytosine [periplasm]

367. cytosine transport in via proton symport, periplasmatic (CSNt2pp)
   cytosine [periplasm] + proton [periplasm] → cytosine [cytosol] + proton [cytosol]

368. crotonobetaine diffusion extracellular to periplasm (CTBTtex)
   crotonobetaine [extracellular space] ⇌ crotonobetaine [periplasm]

369. Crotonobetaine transport, periplasmatic (CTBTtpp)
   crotonobetaine [cytosol] → crotonobetaine [periplasm]

370. Cu2+ diffusion extracellular to periplasm (CU2tex)
   Cu2+ [extracellular space] ⇌ Cu2+ [periplasm]

371. Copper transport via ABC system, periplasmatic (Cuabcpp)
   ATP [cytosol] + Cu2+ [periplasm] + Water [cytosol] → ADP [cytosol] + Cu2+ [cytosol] + proton [cytosol] + hydrogenphosphate [cytosol]

372. Copper export via ATPase, periplasmatic (Cut1pp)
   ATP [cytosol] + Cu2+ [cytosol] + Water [cytosol] → ADP [cytosol] + Cu2+ [periplasm] + proton [cytosol] + hydrogenphosphate [cytosol]

373. cerivastatin-M1-glucuronide diffusion extracellular to periplasm (CVM1GLUCtex)
   cerivastatin-M1-glucuronide [extracellular space] ⇌ cerivastatin-M1-glucuronide [periplasm]